One subsystem of AGORA 1.03 Clostridium difficile NAP07, a genome-scale metabolic model of Clostridium difficile NAP07: 5 reactions and 7 genes.

1. N-acetylglutamate synthase, EC 2.3.1.1
   Acetyl-CoA + L-glutamate(1-) => N-acetyl-L-glutamate(2-) + CoA + H+  (cytosol)
   Genes: 525258.3.peg.2668

2. Acetylornithine deacetylase, reversible
   N(2)-acetyl-L-ornithine + H2O <=> acetate + Ornithine  (cytosol)
   Genes: 525258.3.peg.2717 or 525258.3.peg.419 or 525258.3.peg.788

3. ornithine carbamoyltransferase, EC 2.1.3.3
   Carbamoyl phosphate + Ornithine <=> L-citrulline + H+ + phosphate  (cytosol)
   Genes: 525258.3.peg.2665

4. N-acetyl-g-glutamyl-phosphate reductase, EC 1.2.1.38
   2-acetamido-5-oxopentanoate + NADP+ + phosphate <=> N-acetyl-L-gamma-glutamyl phosphate(3-) + H+ + NADPH  (cytosol)
   Genes: 525258.3.peg.2669

5. Spermidine Synthase, EC 2.5.1.16
   S-Adenosylmethioninamine + Putrescine => 5-Methylthioadenosine + H+ + Spermidine  (cytosol)
   Genes: 525258.3.peg.1947

Subsystem: Urea cycle